2702.92 (emmamglass/bacterialvaginosis_interactions): Terpenoid backbone biosynthesis
Organism: Gardnerella vaginalis
9 reactions and 6 genes.
The model file names no subsystems; reactions are grouped by the subsystem or pathway that their identifiers have in BiGG, VMH, KEGG or MetaCyc, so a group may be only a fragment of its pathway.
Identifiers like tfr:BR63_04245 are KEGG genes, often of other species, which seem to stand in for this genome's matching genes.

1. (E)-4-hydroxy-3-methylbut-2-en-1-yl diphosphate reductase (rxn26481_c), EC 1.17.1.2
   1-Hydroxy-2-methyl-2-butenyl 4-diphosphate + NADH + H+ => H2O + NAD + DMAPP  (cytosol)
   Genes: tfr:BR63_04245

2. Isopentenylpyrophosphate Isomerase (rxn19936_c), EC 5.3.3.2
   Isopentenyldiphosphate <=> DMAPP  (cytosol)
   Genes: gvg:HMPREF0421_21151

3. (2E,6E)-farnesyl diphosphate synthetase (rxn38135_c), EC 2.5.1.1
   Isopentenyldiphosphate + DMAPP => PPi + H+ + Geranyldiphosphate  (cytosol)
   Genes: gvg:HMPREF0421_20604

4. (2E,6E)-farnesyl diphosphate synthase (rxn38104_c), EC 2.5.1.10
   Geranyldiphosphate + Isopentenyldiphosphate => Farnesyldiphosphate + PPi + H+  (cytosol)
   Genes: gvg:HMPREF0421_20604

5. Trans,Trans-Farnesyl-Diphosphate:Isopentenyl-Diphosphate Farnesyltranstransferase (rxn38099_c), EC 2.5.1.29
   Isopentenyldiphosphate + Farnesyldiphosphate => Geranylgeranyl diphosphate + PPi + H+  (cytosol)
   Genes: gvg:HMPREF0421_20604

6. (E)-4-hydroxy-3-methylbut-2-en-1-yl diphosphate reductase (rxn19956_c), EC 1.17.1.2
   NADPH + H+ + 1-Hydroxy-2-methyl-2-butenyl 4-diphosphate => H2O + NADP + Isopentenyldiphosphate  (cytosol)
   Genes: tfr:BR63_04245

7. Di-Trans,Poly-Cis-Decaprenyl-Diphosphate:Isopentenyl-Diphosphate (rxn32376_c), EC 2.5.1.31
   trans,trans,cis-Geranylgeranyl diphosphate + 7 Isopentenyldiphosphate => Bactoprenyl diphosphate + 7 PPi + 7 H+  (cytosol)
   Genes: gvg:HMPREF0421_20508

8. Hydroxymethylglutaryl-Coa Reductase (rxn37685_c), EC 1.1.1.88
   Mevalonic acid + 2 NAD + CoA <=> 2 NADH + 2 H+ + HMG-CoA  (cytosol)
   Genes: gvg:HMPREF0421_21108

9. Atp:(R)-5-Diphosphomevalonate Carboxy-Lyase (Adding Atp; Isopentenyl-Diphosphate-Forming) (rxn00829_c), EC 4.1.1.33
   5-diphosphomevalonate + ATP => Isopentenyldiphosphate + ADP + Phosphate + CO2  (cytosol)
   Genes: gvg:HMPREF0421_21152